A KEGG organism pathway
Organism: Streptococcus mutans UA159 (serotype c) (Prokaryotes > Bacteria > Bacilli > Streptococcus)
The steps and any description are KEGG's general ones. This genome's genes are matched to them by orthology.

## Reaction sequence 1 (genes listed for only part of it)
Step 1: L-Aspartate => 4-Phospho-L-aspartate. ATP + L-Aspartate <=> ADP + 4-Phospho-L-aspartate (R00480, EC 2.7.2.4). Catalysed by aspartate kinase: akh (SMU_1748).
Step 2: 4-Phospho-L-aspartate => L-Aspartate 4-semialdehyde. L-Aspartate 4-semialdehyde + Orthophosphate + NADP+ <=> 4-Phospho-L-aspartate + NADPH + H+ (R02291, EC 1.2.1.11). Catalysed by aspartate-semialdehyde dehydrogenase: asd (SMU_989).
Step 3: L-Aspartate 4-semialdehyde <=> L-Homoserine. L-Homoserine + NAD+ <=> L-Aspartate 4-semialdehyde + NADH + H+ (R01773, EC 1.1.1.3). Catalysed by homoserine dehydrogenase: SMU_965. Alternatively: L-Homoserine + NADP+ <=> L-Aspartate 4-semialdehyde + NADPH + H+ (R01775, EC 1.1.1.3). Catalysed by homoserine dehydrogenase: SMU_965.
Step 4: L-Homoserine <=> O-Succinyl-L-homoserine. Succinyl-CoA + L-Homoserine <=> CoA + O-Succinyl-L-homoserine (R01777, EC 2.3.1.46). Catalysed by homoserine O-succinyltransferase/O-acetyltransferase: metA (SMU_1466).
Step 5: O-Succinyl-L-homoserine => L-Cystathionine. O-Succinyl-L-homoserine + L-Cysteine <=> L-Cystathionine + Succinate (R03260, EC 2.5.1.48). Catalysed by cystathionine gamma-synthase: metB (SMU_1675).
Step 6: From the product of step 3: L-Homoserine => O-Phospho-L-homoserine. ATP + L-Homoserine <=> ADP + O-Phospho-L-homoserine (R01771, EC 2.7.1.39). Catalysed by homoserine kinase: SMU_966.
Step 7: O-Phospho-L-homoserine => L-Cystathionine. Reaction R13363. No gene is listed for this step.
Step 8: L-Cystathionine => L-Homocysteine. L-Cystathionine + H2O <=> L-Homocysteine + Ammonia + Pyruvate (R01286, EC 4.4.1.13). Catalysed by cysteine-S-conjugate beta-lyase: metC (SMU_1674).
Step 9: L-Homocysteine => L-Methionine. 5-Methyltetrahydrofolate + L-Homocysteine <=> Tetrahydrofolate + L-Methionine (R00946, EC 2.1.1.13). Catalysed by methionine synthase / methylenetetrahydrofolate reductase (NADH): conserved (SMU_874). Alternatively: 5-Methyltetrahydropteroyltri-L-glutamate + L-Homocysteine <=> Tetrahydropteroyltri-L-glutamate + L-Methionine (R04405, EC 2.1.1.14). Catalysed by 5-methyltetrahydropteroyltriglutamate--homocysteine methyltransferase: metE (SMU_873).

## Reaction sequence 2
Step 1: L-Serine <=> O-Acetyl-L-serine. L-Serine + Acetyl-CoA <=> O-Acetyl-L-serine + CoA (R00586, EC 2.3.1.30). Catalysed by serine O-acetyltransferase: cysE (SMU_157).
Step 2: O-Acetyl-L-serine + Hydrogen sulfide => L-Cysteine. O-Acetyl-L-serine + Hydrogen sulfide <=> L-Cysteine + Acetate (R00897, EC 2.5.1.47). Catalysed by cysteine synthase: cysK (SMU_496).

## Reaction sequence 3 (genes listed for only part of it)
Step 1: L-Methionine => S-Adenosyl-L-methionine. Orthophosphate + Diphosphate + S-Adenosyl-L-methionine <=> ATP + L-Methionine + H2O (R00177, EC 2.5.1.6). Catalysed by S-adenosylmethionine synthetase: metK (SMU_1573).
Step 2: S-Adenosyl-L-methionine => S-Adenosyl-L-homocysteine. Reaction R10404. No gene is listed for this step.
Step 3: S-Adenosyl-L-homocysteine => S-Ribosyl-L-homocysteine. S-Adenosyl-L-homocysteine + H2O <=> S-Ribosyl-L-homocysteine + Adenine (R00194, EC 3.2.2.9). Catalysed by adenosylhomocysteine nucleosidase: pfs (SMU_1632).
Step 4: S-Ribosyl-L-homocysteine => L-Homocysteine. S-Ribosyl-L-homocysteine <=> (S)-4,5-Dihydroxypentane-2,3-dione + L-Homocysteine (R01291, EC 4.4.1.21). Catalysed by S-ribosylhomocysteine lyase: luxS (SMU_474).
Step 5: L-Homocysteine => L-Cystathionine. Reaction R10305. No gene is listed for this step.
Step 6: L-Cystathionine <=> L-Cysteine. Reaction R01001. No gene is listed for this step.

## Further reactions
* 5'-Methylthioadenosine => 5-Methylthio-D-ribose. 5'-Methylthioadenosine + H2O <=> Adenine + 5-Methylthio-D-ribose (R01401, EC 3.2.2.9). Catalysed by adenosylhomocysteine nucleosidase: pfs.
* Methanethiol => L-Methionine. O-Acetyl-L-homoserine + Methanethiol <=> L-Methionine + Acetate (R00651, EC 2.5.1.49). Catalysed by O-acetylhomoserine (thiol)-lyase: cysD (SMU_1173).
* L-Homocysteine => L-Methionine. S-Methyl-L-methionine + L-Homocysteine <=> 2 L-Methionine (R11063, EC 2.1.1.10). Catalysed by homocysteine S-methyltransferase: SMU_952.
* L-Homoserine => O-Acetyl-L-homoserine. Acetyl-CoA + L-Homoserine <=> CoA + O-Acetyl-L-homoserine (R01776, EC 2.3.1.31). Catalysed by homoserine O-succinyltransferase/O-acetyltransferase: metA.
* O-Acetyl-L-homoserine => L-Homocysteine. O-Acetyl-L-homoserine + Hydrogen sulfide <=> L-Homocysteine + Acetate (R01287, EC 2.5.1.49). Catalysed by O-acetylhomoserine (thiol)-lyase: cysD.
* O-Acetyl-L-homoserine => L-Homocysteine. O-Acetyl-L-homoserine + Thiosulfate + Thioredoxin + H+ <=> L-Homocysteine + Sulfite + Thioredoxin disulfide + Acetate (R02026). Catalysed by cystathionine gamma-synthase: metB; O-acetylhomoserine (thiol)-lyase: cysD.
* O-Acetyl-L-homoserine => L-Cystathionine. O-Acetyl-L-homoserine + L-Cysteine <=> L-Cystathionine + Acetate (R03217, EC 2.5.1.48). Catalysed by cystathionine gamma-synthase: metB.
* O-Succinyl-L-homoserine => 2-Oxobutanoate. O-Succinyl-L-homoserine + H2O <=> 2-Oxobutanoate + Succinate + Ammonia (R00999, EC 2.5.1.48). Catalysed by cystathionine gamma-synthase: metB.
* 2-Oxobutanoate <=> (S)-2-Aminobutanoate. (S)-2-Aminobutanoate + 2-Oxoglutarate <=> 2-Oxobutanoate + L-Glutamate (R10991, EC 2.6.1.42). Catalysed by branched-chain amino acid aminotransferase: ilvE (SMU_1203).
* (S)-2-Aminobutanoate => gamma-L-Glutamyl-L-2-aminobutyrate. ATP + L-Glutamate + (S)-2-Aminobutanoate <=> ADP + Orthophosphate + gamma-L-Glutamyl-L-2-aminobutyrate (R10993, EC 6.3.2.2). Catalysed by glutamate---cysteine ligase: SMU_267c.
* O-Succinyl-L-homoserine => L-Homocysteine. O-Succinyl-L-homoserine + Hydrogen sulfide <=> L-Homocysteine + Succinate (R01288, EC 2.5.1.48). Catalysed by cystathionine gamma-synthase: metB.
* L-Cysteine <=> Pyruvate. L-Cysteine + H2O <=> Hydrogen sulfide + Pyruvate + Ammonia (R00782, EC 4.4.1.13). Catalysed by cysteine-S-conjugate beta-lyase: metC.
* Mercaptopyruvate => 3-Mercaptolactate. 3-Mercaptolactate + NAD+ <=> Mercaptopyruvate + NADH + H+ (R03104, EC 1.1.1.27). Catalysed by L-lactate dehydrogenase: ldh (SMU_1115).
* L-Cysteine <=> D-Cysteine (R00903, EC 5.1.1.10). Catalysed by amino-acid racemase: SMU_54.
* L-Cystine => Thiocysteine. L-Cystine + H2O <=> Pyruvate + Ammonia + Thiocysteine (R02408, EC 4.4.1.13). Catalysed by cysteine-S-conjugate beta-lyase: metC.
* O-Phospho-L-serine <=> 3-Phosphonooxypyruvate. O-Phospho-L-serine + 2-Oxoglutarate <=> 3-Phosphonooxypyruvate + L-Glutamate (R04173, EC 2.6.1.52). Catalysed by phosphoserine aminotransferase: serC (SMU_1656).
* 3-Phosphonooxypyruvate <=> 3-Phospho-D-glycerate. 3-Phospho-D-glycerate + NAD+ <=> 3-Phosphonooxypyruvate + NADH + H+ (R01513, EC 1.1.1.95). Catalysed by D-3-phosphoglycerate dehydrogenase / 2-oxoglutarate reductase: serA (SMU_1653).
* O-Phospho-L-serine => L-Cysteine. O-Phospho-L-serine + Hydrogen sulfide <=> L-Cysteine + Orthophosphate (R07274, EC 2.5.1.47). Catalysed by cysteine synthase: cysK.
* L-Methionine S-oxide => L-Methionine. L-Methionine + Thioredoxin disulfide + H2O <=> L-Methionine S-oxide + Thioredoxin (R02025, EC 1.8.4.14). Catalysed by L-methionine (R)-S-oxide reductase: SMU_1582c.

This pathway is Cysteine and methionine metabolism - Streptococcus mutans UA159 (serotype c).
KEGG pathway smu00270
Class: Metabolism > Amino acid metabolism

## Modules complete in this genome
* Cysteine biosynthesis, serine => cysteine (M00021)
* Methionine biosynthesis, aspartate => homoserine => methionine (M00017)
